# Methane metabolism - Brucella canis Oliveri
KEGG pathway bol00680
Organism: Brucella canis Oliveri (Prokaryotes > Bacteria > Alphaproteobacteria > Brucella)
The steps and any description are KEGG's general ones. This genome's genes are matched to them by orthology.
Class: Metabolism > Energy metabolism

Serine biosynthesis, glycerate-3P => serine (module M00020, complete in this genome):
(1) 3-Phospho-D-glycerate => 3-Phosphonooxypyruvate. 3-Phospho-D-glycerate + NAD+ <=> 3-Phosphonooxypyruvate + NADH + H+ (R01513, EC 1.1.1.95). Catalysed by D-3-phosphoglycerate dehydrogenase / 2-oxoglutarate reductase: serA-1 (BCOUA_I1685), serA-2 (BCOUA_II0453).
(2) 3-Phosphonooxypyruvate => O-Phospho-L-serine. O-Phospho-L-serine + 2-Oxoglutarate <=> 3-Phosphonooxypyruvate + L-Glutamate (R04173, EC 2.6.1.52). Catalysed by phosphoserine aminotransferase: serC (BCOUA_I1687).
(3) O-Phospho-L-serine => L-Serine. O-Phospho-L-serine + H2O <=> L-Serine + Orthophosphate (R00582, EC 3.1.3.3). Catalysed by phosphoserine phosphatase: serB (BCOUA_I1391).

Formaldehyde assimilation, xylulose monophosphate pathway (module M00344, partly present):
(1) Formaldehyde => Glycerone. Reaction R01440. No gene is listed for this step.
(2) Glycerone => Glycerone phosphate. Reaction R01011. No gene is listed for this step.
(3) Glycerone phosphate <=> D-Fructose 1,6-bisphosphate. D-Fructose 1,6-bisphosphate <=> Glycerone phosphate + D-Glyceraldehyde 3-phosphate (R01068, EC 4.1.2.13). Catalysed by fructose-bisphosphate aldolase, class II: fbaA (BCOUA_II0871).
(4) D-Fructose 1,6-bisphosphate => D-Fructose 6-phosphate. D-Fructose 1,6-bisphosphate + H2O <=> D-Fructose 6-phosphate + Orthophosphate (R00762, EC 3.1.3.11). Catalysed by fructose-1,6-bisphosphatase I: fbp (BCOUA_II0872); fructose-1,6-bisphosphatase II / sedoheptulose-1,7-bisphosphatase: glpX (BCOUA_I1273).

Further reactions:
- Glycine => L-Serine. 5,10-Methylenetetrahydrofolate + Glycine + H2O <=> Tetrahydrofolate + L-Serine (R00945, EC 2.1.2.1). Catalysed by glycine hydroxymethyltransferase: glyA (BCOUA_I0765).
- D-Glycerate => 2-Phospho-D-glycerate. D-Glycerate + ATP <=> 2-Phospho-D-glycerate + ADP (R08572, EC 2.7.1.165). Catalysed by glycerate 2-kinase: BCOUA_I0355.
- 2-Phospho-D-glycerate <=> Phosphoenolpyruvate. 2-Phospho-D-glycerate <=> Phosphoenolpyruvate + H2O (R00658, EC 4.2.1.11). Catalysed by enolase 1/2/3: eno (BCOUA_I1132).
- Oxaloacetate => (S)-Malate. (S)-Malate + NAD+ <=> Oxaloacetate + NADH + H+ (R00342, EC 1.1.1.37). Catalysed by malate dehydrogenase: mdh (BCOUA_I1927).
- Acetate <=> Acetyl phosphate. ATP + Acetate <=> ADP + Acetyl phosphate (R00315, EC 2.7.2.1). Catalysed by acetate kinase: BCOUA_II0386.
- Acetate <=> Acetyl-CoA. ATP + Acetate + CoA <=> AMP + Diphosphate + Acetyl-CoA (R00235, EC 6.2.1.1). Catalysed by acetyl-CoA synthetase: BCOUA_I1811, BCOUA_II0450.
- (2R)-3-Sulfolactate => 3-Sulfopyruvate. (2R)-3-Sulfolactate + NAD+ <=> 3-Sulfopyruvate + NADH + H+ (R07136, EC 1.1.1.37). Catalysed by malate dehydrogenase: mdh.
- L-Serine => 5,10-Methylenetetrahydromethanopterin. L-Serine + 5,6,7,8-Tetrahydromethanopterin <=> 5,10-Methylenetetrahydromethanopterin + Glycine + H2O (R09099, EC 2.1.2.1). Catalysed by glycine hydroxymethyltransferase: glyA.
- 2-Phospho-D-glycerate <=> 3-Phospho-D-glycerate (R01518, EC 5.4.2.11). Catalysed by 2,3-bisphosphoglycerate-dependent phosphoglycerate mutase: gpm (BCOUA_II1052).
- S-(Hydroxymethyl)glutathione => S-Formylglutathione. S-(Hydroxymethyl)glutathione + NAD+ <=> S-Formylglutathione + NADH + H+ (R06983, EC 1.1.1.284). Catalysed by S-(hydroxymethyl)glutathione dehydrogenase / alcohol dehydrogenase: BCOUA_I0130.
- S-Formylglutathione => Formate. S-Formylglutathione + H2O <=> Formate + Glutathione (R00527, EC 3.1.2.12). Catalysed by S-formylglutathione hydrolase: BCOUA_I0127.

Modules complete in this genome:
- Serine biosynthesis, glycerate-3P => serine (M00020)
